Path2Models BMID000000141234: Butirosin and neomycin biosynthesis
Organism: Thermoanaerobacter tengcongensis (strain DSM 15242 / JCM 11007 / NBRC 100824 / MB4)
1 reaction and 3 genes.
The model assigns no subsystems; reactions are grouped by the KEGG pathway of their KEGG reaction, so a group may be only a fragment of its pathway. Arrows are two-way because the pipeline did not curate directions.

1. ATP:D-glucose 6-phosphotransferase (MNXR2720_i), EC 2.7.1.1, 2.7.1.2
   H(+) + beta-D-glucose 6-phosphate(2-) + ADP <=> ATP + D-glucopyranose  (intracellular)
   Genes: TTE0090 or TTE1961 or TTE2418